One subsystem of Path2Models BMID000000142149, a genome-scale metabolic model of Helicobacter pylori Aklavik117: 2 reactions and 1 gene.
The model assigns no subsystems; reactions are grouped by the KEGG pathway of their KEGG reaction, so a group may be only a fragment of its pathway. Arrows are two-way because the pipeline did not curate directions.

reaction | equation | compartment | EC | gene rule | PMID
L-Phenylalanine:2-oxoglutarate aminotransferase | 2-oxoglutarate + L-phenylalanine ⇌ keto-phenylpyruvate + L-glutamate | intracellular | 2.6.1.1, 2.6.1.24, 2.6.1.42, 2.6.1.5, 2.6.1.57, 2.6.1.58, 2.6.1.60, 2.6.1.7, 2.6.1.9 | HPAKL117_03185 | -
L-phenylalanine:pyruvate aminotransferase | pyruvate + L-phenylalanine ⇌ keto-phenylpyruvate + L-alanine zwitterion | intracellular | 2.6.1.58 | HPAKL117_03185 | -

Subsystem: Tropane, piperidine and pyridine alkaloid biosynthesis